One subsystem of KBase model GCF_000024945.1, a genome-scale metabolic model of Veillonella parvula DSM 2008: 4 reactions and 8 genes.
The model file names no subsystems; reactions are grouped by the subsystem or pathway that their identifiers have in BiGG, VMH, KEGG or MetaCyc, so a group may be only a fragment of its pathway.

reaction | equation | compartment | EC | gene rule | PMID
(R,R)-tartrate hydro-lyase (oxaloacetate-forming) | Tartrate → H2O + Oxaloacetate | cytosol | 4.2.1.32 | (VPAR_RS06515 and VPAR_RS07810) or (VPAR_RS06520 and VPAR_RS07815) | -
hydrogen-peroxide:hydrogen-peroxide oxidoreductase | 2 H2O2 → 2 H2O + O2 | cytosol | 1.11.1.21, 1.11.1.6 | VPAR_RS08920 | -
Formate:NAD+ oxidoreductase | NAD + Formate → NADH + CO2 | cytosol | 1.17.1.9, 1.2.1.2 | VPAR_RS08160 | -
2-Phosphoglycolate phosphohydrolase | H2O + 2-Phosphoglycolate → Phosphate + Glycolate | cytosol | 3.1.3.18 | VPAR_RS05845 and VPAR_RS05185 | -

Subsystem: Glyoxylate and dicarboxylate metabolism